One subsystem of 1287303.0 (lanl/friendlyNets), a genome-scale metabolic model of Mesorhizobium sp. LSHC432A00: 3 reactions.
The model file names no subsystems; reactions are grouped by the subsystem or pathway that their identifiers have in BiGG, VMH, KEGG or MetaCyc, so a group may be only a fragment of its pathway.

1. RXN-9277, EC 1.14.13.-
   NADPH + O2 + H+ + 3-Octaprenyl-4-hydroxybenzoate -> 3,4-dihydroxy-5-all-trans-octaprenylbenzoate + H2O + NADP  (cytosol)

2. 3-octaprenyl-4,5-dihydroxybenzoate methyltransferase, EC 2.1.1.114
   S-Adenosyl-L-methionine + 3,4-dihydroxy-5-all-trans-octaprenylbenzoate -> S-Adenosyl-homocysteine + H+ + 3-(3,7,11,15,19,23-octamethyltetracosa-2,6,10,14,18,22-hexaenyl) -4-hydroxy-5-methoxy-benzoic acid  (cytosol)

3. RXN-9283, EC 4.1.1.-
   3-(3,7,11,15,19,23-octamethyltetracosa-2,6,10,14,18,22-hexaenyl) -4-hydroxy-5-methoxy-benzoic acid + H+ -> CO2 + 2-Octaprenyl-6-methoxyphenol  (cytosol)

Subsystem: ubiquinol-8 biosynthesis (eukaryotic)